16bestgem Ectocarpus sp6 SP: GDP-mannose biosynthesis
Organism: Ectocarpus
3 reactions and 16 genes.

- α-D-glucose 6-phosphate <=> β-D-fructofuranose 6-phosphate in the cytosol. beta-D-Glucose 6-phosphate ketol-isomerase, encoded by (Ecto_sp6_S_contig276_8315_1 and Ecto_sp6_S_contig8_16970_1) or (Ecto_sp6_S_contig145_3831_1 and Ecto_sp6_S_contig291_8710_1) or (Ecto_sp6_S_contig171_5008_1) or (Ecto_sp6_S_contig8_17175_1) or (Ecto_sp6_S_contig171_5008_1 and Ecto_sp6_S_contig291_8710_1 and Ecto_sp6_S_contig145_3831_1) or (Ecto_sp6_S_contig145_3831_1) or (Ecto_sp6_S_contig291_8710_1) or (Ecto_sp6_S_contig291_8709_1).
- D-mannopyranose 6-phosphate <=> β-D-fructofuranose 6-phosphate in the cytosol. D-mannose-6-phosphate aldose-ketose-isomerase, encoded by (Ecto_sp6_S_contig252_7822_1 and Ecto_sp6_S_contig93_18483_1) or (Ecto_sp6_S_contig93_18481_1) or (Ecto_sp6_S_contig11_1347_1 and Ecto_sp6_S_contig11_1348_1) or (Ecto_sp6_S_contig2_5959_1) or (Ecto_sp6_S_contig11_1347_1) or (Ecto_sp6_S_contig2_5999_1) or (Ecto_sp6_S_contig93_18483_1 and Ecto_sp6_S_contig252_7822_1 and Ecto_sp6_S_contig11_1347_1 and Ecto_sp6_S_contig2_5999_1 and Ecto_sp6_S_contig93_18481_1 and Ecto_sp6_S_contig11_1348_1) or (Ecto_sp6_S_contig8_17175_1) or (Ecto_sp6_S_contig11_1348_1).
- α-D-mannose 1-phosphate <=> D-mannopyranose 6-phosphate in the cytosol. D-Mannose 6-phosphate 1,6-phosphomutase, encoded by (Ecto_sp6_S_contig2_5868_1) or (Ecto_sp6_S_contig1_146_1).